487514.18 (emmamglass/ProbioticsAndWomensHealth): Pantothenate and CoA biosynthesis
Organism: Mycobacterium kyorinense
13 reactions and 23 genes.
The model file names no subsystems; reactions are grouped by the subsystem or pathway that their identifiers have in BiGG, VMH, KEGG or MetaCyc, so a group may be only a fragment of its pathway.
The model names genes by KEGG entries, such as mgro:FZ046_12865. These are probably homologs, not this organism's own genes.

- 2 Pyruvate + H+ -> ALCTT + CO2 in the cytosol. Acetolactate Synthase (EC 2.2.1.6), encoded by mgro:FZ046_12865 or mxe:MYXE_39350 or mnv:MNVI_19820 or mxe:MYXE_33970 or msa:Mycsm_04004 or mnv:MNVI_11950 or mxe:MYXE_33960 or mnv:MNVI_40670.
- NADPH + H+ + ALCTT <-> 2,3-Dihydroxy-isovalerate + NADP in the cytosol. 2,3-Dihydroxy-3-Methylbutanoate:Nadp+ Oxidoreductase (Isomerizing) (EC 1.1.1.86), encoded by mmin:MMIN_04190.
- 2,3-Dihydroxy-isovalerate -> H2O + 3-Methyl-2-oxobutanoate in the cytosol. 2,3-Dihydroxy-3-methylbutanoate hydro-lyase (EC 4.2.1.9), encoded by mnv:MNVI_19120.
- H2O + 3-Methyl-2-oxobutanoate + 5-10-Methylenetetrahydrofolate <-> Tetrahydrofolate + 2-Dehydropantoate in the cytosol. 3-CH3-2-OXOBUTANOATE-OH-CH3-XFER-RXN (EC 2.1.2.11), encoded by mnv:MNVI_44790.
- Pantoate + NADP <-> 2-Dehydropantoate + NADPH + H+ in the cytosol. (R)-Pantoate:NADP+ 2-oxidoreductase (EC 1.1.1.169), encoded by bcon:NL30_34680 or mnv:MNVI_36400 or mit:OCO_45110 or mkn:MKAN_26355.
- apo-ACP + CoA <-> Adenosine 3-5-bisphosphate + ACP in the cytosol. CoA:apo-[acyl-carrier-protein] pantetheinephosphotransferase (EC 2.7.8.-, 2.7.8.7), encoded by ahm:TL08_17625 or acad:UA74_21000 or mnv:MNVI_02350.
- Pantetheine + ATP <-> Phosphopantetheine + ADP + H+ in the cytosol. ATP:pantothenate 4'-phosphotransferase (EC 2.7.1.33, 2.7.1.34), encoded by mit:OCO_04660 or mkn:MKAN_08065.
- Phosphopantetheine + ATP -> Dephospho-CoA + PPi in the cytosol. Pantetheine-Phosphate Adenylyltransferase (EC 2.7.7.3), encoded by mthn:4412656_01582.
- ATP + Dephospho-CoA -> ADP + CoA + H+ in the cytosol. Dephospho-Coa Kinase (EC 2.7.1.24), encoded by mshg:MSG_02292.
- ATP + PAN <-> ADP + H+ + 4-phosphopantothenate in the cytosol. ATP:pantothenate 4'-phosphotransferase (EC 2.7.1.33), encoded by mit:OCO_04660 or mkn:MKAN_08065.
- 4-phosphopantothenate + CTP + L-Cysteine -> PPi + CMP + 2 H+ + (R)-4'-Phosphopantothenoyl-L-cysteine in the cytosol. (R)-4'-Phosphopantothenate:L-Cysteine Ligase (EC 6.3.2.5), encoded by mnv:MNVI_36960.
- (R)-4'-Phosphopantothenoyl-L-cysteine + H+ -> CO2 + Phosphopantetheine in the cytosol. N-[(R)-4'-Phosphopantothenoyl]-L-cysteine carboxy-lyase (EC 4.1.1.36), encoded by mnv:MNVI_36960.
- N-Pantothenoylcysteine + ATP <-> ADP + H+ + (R)-4'-Phosphopantothenoyl-L-cysteine in the cytosol. ATP:pantothenate 4'-phosphotransferase (EC 2.7.1.33), encoded by mit:OCO_04660 or mkn:MKAN_08065.